Lipids in an organism or community that the file does not name
Subsystem of SRR9220722.asm1 (Gibbons-Lab/2021_microbiome_course_data), a genome-scale metabolic model of an organism or community that the file does not name. It holds 7 reactions and 11 genes.
The model file names no subsystems; reactions are grouped by the subsystem or pathway that their identifiers have in BiGG, VMH, KEGG or MetaCyc, so a group may be only a fragment of its pathway.

reaction | equation | compartment | EC | gene rule | PMID
ACACT5r_1: Acetyl CoA C acyltransferase  decanoyl CoA | Acetyl-CoA + Decanoyl CoA <=> 3-Oxododecanoyl-CoA + CoA | cytosol | 2.3.1.16 | k141_187_6 | -
ACACT6r_1: Acetyl CoA C acyltransferase  dodecanoyl CoA | Acetyl-CoA + Dodecanoyl CoA n C120CoA <=> 3-Oxotetradecanoyl-CoA + CoA | cytosol | - | k141_187_6 | -
ACOAD4_1: Acyl CoA dehydrogenase  decanoyl CoA | Decanoyl CoA + NAD+ <=> Trans-Dec-2-enoyl-CoA + H+ + NADH | cytosol | 1.3.99.3 | k141_169_206 | -
ACOAD5_1: Acyl CoA dehydrogenase  dodecanoyl CoA | Dodecanoyl CoA n C120CoA + NAD+ <=> H+ + NADH + Trans Dodec 2 enoyl CoA | cytosol | - | k141_169_206 | -
ECOAH5_1: 3 hydroxyacyl CoA dehydratase  3 hydroxydodecanoyl CoA | (S)-3-Hydroxydodecanoyl-CoA <=> H2O + Trans Dodec 2 enoyl CoA | cytosol | 4.2.1.17, 4.2.1.74 | k141_96_65 | -
ACOAD7: Acyl-CoA dehydrogenase (hexadecanoyl-CoA) | NAD+ + Palmitoyl-CoA (n-C16:0CoA) <=> H+ + Trans-Hexadec-2-enoyl-CoA + NADH | cytosol | - | k141_169_206 or k141_210_6 | -
KAS2: B-ketoacyl synthetase (n-C14:0) | Acetyl-CoA + 17 H+ + 6 Malonyl CoA + 12 NADPH => 6 CO2 + 7 CoA + 5 H2O + 12 NADP+ + Tetradecanoate (n-C14:0) | cytosol | 2.3.1.41 | (k141_160_1 and k141_160_3 and k141_160_4 and k141_160_5 and k141_29_37) or (k141_160_1 and k141_160_3 and k141_160_4 and k141_160_5 and k141_166_8 and k141_169_342) | -